Eicosanoid metabolism in Homo sapiens
Subsystem of HOP92 (SysBioChalmers/EnzymeConstrained_humanModels), a genome-scale metabolic model of Homo sapiens. It holds 14 reactions and 18 genes.

1. HMR_8546
   (13E)-11alpha-hydroxy-9,15-dioxoprost-13-enoate + H+ + NADPH ⇌ NADP+ + prostaglandin E1  (cytosol)
   Genes: DHRS4 or CBR1 or CBR3

2. HMR_8548, EC 2.3.2.2
   H2O + leukotriene C4 ⇌ glutamate + LTD4  (endoplasmic reticulum)
   Genes: GGT1 or GGT7

3. HMR_8552
   H2O + LTD4 ⇌ glycine + leukotriene E4  (cytosol)

4. HMR_8557, EC 1.14.99.1
   arachidonate + H+ + NADPH + 2 O2 → H2O + NADP+ + prostaglandin H2  (cytosol)
   Genes: PTGS1

5. HMR_8558, EC 1.14.99.1
   arachidonate + H+ + NADPH + 2 O2 → H2O + NADP+ + prostaglandin H2  (endoplasmic reticulum)
   Genes: PTGS1

6. HMR_8560, EC 5.3.99.3
   prostaglandin E2 ⇌ prostaglandin H2  (endoplasmic reticulum)
   Genes: PTGES3 or PTGES2 or PTGES

7. Long-Chain-Fatty-Acid- Coenzyme A Ligase, EC 6.2.1.3
   6,7-dihydro-5-oxo-12-epi-LTB4 + ATP + CoA ⇌ 5-oxo-12(R)-hydroxy-eicosa-(8E,10E,14Z)-trienoyl-CoA + AMP + PPi  (mitochondria)
   Genes: ACSL4 or ACSL3 or ACSL1 or ACSL5
   Evidence: PMID 9784915

8. Long-Chain-Fatty-Acid- Coenzyme A Ligase, EC 6.2.1.3
   6,7-dihydro-5-oxo-12-epi-LTB4 + ATP + CoA ⇌ 5-oxo-12(R)-hydroxy-eicosa-(8E,10E,14Z)-trienoyl-CoA + AMP + PPi  (endoplasmic reticulum)
   Genes: ACSL4 or ACSL3 or SLC27A2 or ACSL1 or ACSL5
   Evidence: PMID 9784915

9. Long-Chain-Fatty-Acid- Coenzyme A Ligase, EC 6.2.1.3
   6,7-dihydro-5-oxo-12-epi-LTB4 + ATP + CoA ⇌ 5-oxo-12(R)-hydroxy-eicosa-(8E,10E,14Z)-trienoyl-CoA + AMP + PPi  (peroxisome)
   Genes: ACSL4 or ACSL3 or SLC27A2 or ACSL1 or ACSL5
   Evidence: PMID 9784915

10. Leukotriene-B4 20-Monooxygenase, EC 1.14.13.30
   10,11-dihydro-12-epi-LTB4 + H+ + NADPH + O2 → 20-OH-10,11-dihydro-LTB4 + H2O + NADP+  (cytosol)
   Evidence: PMID 8244977, 9862787

11. Long-Chain-Fatty-Acid- Coenzyme A Ligase, EC 6.2.1.3
   10,11-dihydro-12-epi-LTB4 + ATP + CoA ⇌ 10,11-dihydro-LTB4-CoA + AMP + PPi  (mitochondria)
   Genes: ACSL4 or ACSL3 or ACSL1 or ACSL5
   Evidence: PMID 9784915

12. Long-Chain-Fatty-Acid- Coenzyme A Ligase, EC 6.2.1.3
   ATP + CoA + 10,11-dihydro-12-epi-LTB4 ⇌ 10,11-dihydro-LTB4-CoA + AMP + PPi  (endoplasmic reticulum)
   Genes: ACSL4 or ACSL3 or SLC27A2 or ACSL1 or ACSL5
   Evidence: PMID 9784915

13. Long-Chain-Fatty-Acid- Coenzyme A Ligase, EC 6.2.1.3
   10,11-dihydro-12-epi-LTB4 + ATP + CoA ⇌ 10,11-dihydro-LTB4-CoA + AMP + PPi  (peroxisome)
   Genes: ACSL4 or ACSL3 or SLC27A2 or ACSL1 or ACSL5
   Evidence: PMID 9784915

14. Acyl Coenzyme A Oxidase, EC 1.3.3.6
   O2 + omega-COOH-dinor-LTE4-CoA → 18-COOH-(16E)-dinor-LTE5-CoA + H2O2  (peroxisome)
   Genes: ACAA1 or ACOX3 or ACOX1 or ACOX2
   Evidence: PMID 12054595

Genes: DHRS4, CBR1, CBR3, GGT1, GGT7, PTGS1, PTGES3, PTGES2, PTGES, ACSL4, ACSL3, ACSL1, ACSL5, SLC27A2, ACAA1, ACOX3, ACOX1, ACOX2